# Cardiolipin Biosynthesis CL(i-15:0/17:0/20:0/22:0) (SMP0237659, PW239405)

Organism: Homo sapiens
Category: Metabolite Pathway / Metabolic

## Summary
Cardiolipin (CL) is an important component of the inner mitochondrial membrane where it constitutes about 20% of the total lipid composition. It is essential for the optimal function of numerous enzymes that are involved in mitochondrial energy metabolism (Wikipedia). Cardiolipin biosynthesis occurs mainly in the mitochondria, but there also exists an alternative synthesis route for CDP-diacylglycerol that takes place in the endoplasmic reticulum. This second route may supplement this pathway. All membrane-localized enzymes are coloured dark green in the image. First, dihydroxyacetone phosphate (or glycerone phosphate) from glycolysis is used by the cytosolic enzyme glycerol-3-phosphate dehydrogenase [NAD(+)] to synthesize sn-glycerol 3-phosphate. Second, the mitochondrial outer membrane enzyme glycerol-3-phosphate acyltransferase esterifies an acyl-group to the sn-1 position of sn-glycerol 3-phosphate to form 1-acyl-sn-glycerol 3-phosphate (lysophosphatidic acid or LPA). Third, the enzyme 1-acyl-sn-glycerol-3-phosphate acyltransferase converts LPA into phosphatidic acid (PA or 1,2-diacyl-sn-glycerol 3-phosphate) by esterifying an acyl-group to the sn-2 position of the glycerol backbone. PA is then transferred to the inner mitochondrial membrane to continue cardiolipin synthesis. Fourth, magnesium-dependent phosphatidate cytidylyltransferase catalyzes the conversion of PA into CDP-diacylglycerol. Fifth, CDP-diacylglycerol--glycerol-3-phosphate 3-phosphatidyltransferase synthesizes phosphatidylglycerophosphate (PGP). Sixth, phosphatidylglycerophosphatase and protein-tyrosine phosphatase dephosphorylates PGP to form phosphatidylglycerol (PG). Last, cardiolipin synthase catalyzes the synthesis of cardiolipin by transferring a phosphatidyl group from a second CDP-diacylglycerol to PG. It requires a divalent metal cation cofactor.

## Reactions among these elements
1. Dihydroxyacetone phosphate + NADH => Glycerol 3-phosphate + NAD; catalyst: Glycerol-3-phosphate dehydrogenase [NAD(+)], cytoplasmic (GPD1)
2. Isopentadecanoyl-CoA + Glycerol 3-phosphate => Coenzyme A + LysoPA(i-15:0/0:0); catalyst: Glycerol-3-phosphate acyltransferase

## Proteins
Glycerol-3-phosphate dehydrogenase [NAD(+)], cytoplasmic (GPD1, P21695); 1-Acyl-sn-glycerol-3-phosphate acyltransferase epsilon (AGPAT5, Q9NUQ2); Phosphatidate cytidylyltransferase 2 (CDS2, O95674); CDP-diacylglycerol--glycerol-3-phosphate 3-phosphatidyltransferase, mitochondrial (PGS1, Q32NB8); Phosphatidylglycerophosphatase and protein-tyrosine phosphatase 1 (PTPMT1, Q8WUK0); Cardiolipin synthase (CRLS1, Q9UJA2); Glycerol-3-phosphate acyltransferase

## Genes in the diagram
GPAM

## Metabolites
CDP-DG(20:0/22:0); Coenzyme A; Cytidine monophosphate; Cytidine triphosphate; Dihydroxyacetone phosphate; Glycerol 3-phosphate; Heptadecanoyl-CoA; Hydrogen Ion; Isopentadecanoyl-CoA; LysoPA(i-15:0/0:0); NAD; NADH; PG(16:0/16:0); Phosphate; Pyrophosphate; Water

## References
PMID 16678169, PMID 21173190, PMID 22409430, PMID 16460752, PMID 24549054, PMID 7772607, PMID 14702039, PMID 17974005